BiGGr 562_28149: Reactions with no subsystem (part 4 of 4)
Organism: Escherichia coli (genome 562.28149)
578 reactions and 252 genes.

reaction | equation | compartment | EC | gene rule | PMID
__Ecoli_panGEMs__LPLIPAL1A181pp: Lysophospholipase L1 (2-acylglycerophosphotidate, n-C18:1) (periplasm) | 1-octadec-11-enoyl-sn-glycerol 3-phosphate + H2O -> sn-glycerol 3-phosphate(2-) + hydron + oleate | periplasm | - | NDOHLCFO_02687 | -
__Ecoli_panGEMs__PAPA181pp: Phosphatidate phosphatase (periplasmic, n-C18:1) | H2O + 1,2-dioctadec-11-enoyl-sn-glycerol 3-phosphate -> 1,2-di-[(11Z)-octadecenoyl]glycerol + phosphate | periplasm | - | NDOHLCFO_04072 | -
__Ecoli_panGEMs__PLIPA1G181pp: Phospholipase A1 (phosphatidylglycerol, n-C18:1) (periplasm) | H2O + Phosphatidylglycerol (dioctadec-11-enoyl, n-C18:1) -> 2-Acyl-sn-glycero-3-phosphoglycerol (n-C18:1) + hydron + oleate | periplasm | - | NDOHLCFO_01482 | -
__Ecoli_panGEMs__PLIPA2G181pp: Phospholipase A2 (phosphatidylglycerol, n-C18:1) (periplasm) | H2O + Phosphatidylglycerol (dioctadec-11-enoyl, n-C18:1) -> 1-Acyl-sn-glycero-3-phosphoglycerol (n-C18:1) + hydron + oleate | periplasm | - | NDOHLCFO_01482 | -
__Ecoli_panGEMs__LPLIPAL1G181pp: Lysophospholipase L1 (2-acylglycerophosphoglycerol, n-C18:1) (periplasm) | 1-Acyl-sn-glycero-3-phosphoglycerol (n-C18:1) + H2O -> sn-glycero-3-phosphoglycerol(1-) + hydron + oleate | periplasm | - | NDOHLCFO_02687 | -
__Ecoli_panGEMs__CLPNS120pp: Cardiolipin synthase (periplasmic, n-C12:0) | 2 Phosphatidylglycerol (didodecanoyl, n-C12:0) <-> Cardiolipin (tetradodecanoyl, n-C12:0) + glycerol | periplasm | - | NDOHLCFO_03006 or NDOHLCFO_04182 | -
__Ecoli_panGEMs__CLPNH120pp: Cardiolipin hydrolase (periplasm, n-C12:0) | Cardiolipin (tetradodecanoyl, n-C12:0) + H2O -> hydron + 1,2-didodecanoyl-sn-glycerol 3-phosphate + Phosphatidylglycerol (didodecanoyl, n-C12:0) | periplasm | - | - | -
__Ecoli_panGEMs__PAPA120pp: Phosphatidate phosphatase (periplasmic, n-C12:0) | H2O + 1,2-didodecanoyl-sn-glycerol 3-phosphate -> 1,2-dilauroyl-sn-glycerol + phosphate | periplasm | - | NDOHLCFO_04072 | -
__Ecoli_panGEMs__PLIPA2A120pp: Phospholipase A2 (phosphatidate, n-C12:0) (periplasm) | H2O + 1,2-didodecanoyl-sn-glycerol 3-phosphate -> 1-lauroyl-sn-glycerol 3-phosphate(2-) + dodecanoate + hydron | periplasm | - | NDOHLCFO_01482 | -
__Ecoli_panGEMs__PLIPA1A120pp: Phospholipase A1 (phosphatidate, n-C12:0) (periplasm) | H2O + 1,2-didodecanoyl-sn-glycerol 3-phosphate -> 2-dodecanoyl-sn-glycerol 3-phosphate + dodecanoate | periplasm | - | NDOHLCFO_01482 | -
__Ecoli_panGEMs__PLIPA1G120pp: Phospholipase A1 (phosphatidylglycerol, n-C12:0) (periplasm) | H2O + Phosphatidylglycerol (didodecanoyl, n-C12:0) -> 2-Acyl-sn-glycero-3-phosphoglycerol (n-C12:0) + dodecanoate + hydron | periplasm | - | NDOHLCFO_01482 | -
__Ecoli_panGEMs__PLIPA2G120pp: Phospholipase A2 (phosphatidylglycerol, n-C12:0) (periplasm) | H2O + Phosphatidylglycerol (didodecanoyl, n-C12:0) -> 1-Acyl-sn-glycero-3-phosphoglycerol (n-C12:0) + dodecanoate + hydron | periplasm | - | NDOHLCFO_01482 | -
__Ecoli_panGEMs__LPLIPAL1G120pp: Lysophospholipase L1 (2-acylglycerophosphoglycerol, n-C12:0) (periplasm) | 1-Acyl-sn-glycero-3-phosphoglycerol (n-C12:0) + H2O -> dodecanoate + sn-glycero-3-phosphoglycerol(1-) + hydron | periplasm | - | NDOHLCFO_02687 | -
__Ecoli_panGEMs__CLPNS160pp: Cardiolipin synthase (periplasmic, n-C16:0) | 2 Phosphatidylglycerol (dihexadecanoyl, n-C16:0) <-> Cardiolipin (tetrahexadecanoyl, n-C16:0) + glycerol | periplasm | - | NDOHLCFO_03006 or NDOHLCFO_04182 | -
__Ecoli_panGEMs__CLPNH160pp: Cardiolipin hydrolase (periplasm, n-C16:0) | Cardiolipin (tetrahexadecanoyl, n-C16:0) + H2O -> hydron + 1,2-dihexadecanoyl-sn-glycerol-3-phosphate(2-) + Phosphatidylglycerol (dihexadecanoyl, n-C16:0) | periplasm | - | - | -
__Ecoli_panGEMs__ALPATG160pp: Apolipoprotein N-acyltransferase (phosphatidylglycerol, periplasm) | Applipoprotein + Phosphatidylglycerol (dihexadecanoyl, n-C16:0) -> 2-Acyl-sn-glycero-3-phosphoglycerol (n-C16:0) + Lipoprotein | periplasm | - | NDOHLCFO_03683 and NDOHLCFO_02822 | -
__Ecoli_panGEMs__PLIPA2G160pp: Phospholipase A2 (phosphatidylglycerol, n-C16:0) (periplasm) | H2O + Phosphatidylglycerol (dihexadecanoyl, n-C16:0) -> 1-hexadecanoyl-sn-glycero-3-phospho-(1'-sn-glycerol)(1-) + hydron + hexadecanoate | periplasm | - | NDOHLCFO_01482 | -
__Ecoli_panGEMs__PLIPA1G160pp: Phospholipase A1 (phosphatidylglycerol, n-C16:0) (periplasm) | H2O + Phosphatidylglycerol (dihexadecanoyl, n-C16:0) -> 2-Acyl-sn-glycero-3-phosphoglycerol (n-C16:0) + hydron + hexadecanoate | periplasm | - | NDOHLCFO_01482 | -
__Ecoli_panGEMs__PLIPA1A160pp: Phospholipase A1 (phosphatidate, n-C16:0) (periplasm) | H2O + 1,2-dihexadecanoyl-sn-glycerol-3-phosphate(2-) -> 2-hexadecanoyl-sn-glycerol 3-phosphate + hexadecanoate | periplasm | - | NDOHLCFO_01482 | -
__Ecoli_panGEMs__CLPNS161pp: Cardiolipin synthase (periplasmic, n-C16:1) | 2 Phosphatidylglycerol (dihexadec-9-enoyl, n-C16:1) <-> Cardiolipin (tetrahexadec-9-enoyl, n-C16:1) + glycerol | periplasm | - | NDOHLCFO_04182 or NDOHLCFO_03006 | -
__Ecoli_panGEMs__CLPNH161pp: Cardiolipin hydrolase (periplasm, n-C16:1) | Cardiolipin (tetrahexadec-9-enoyl, n-C16:1) + H2O -> hydron + 1,2-dihexadec-9-enoyl-sn-glycerol 3-phosphate + Phosphatidylglycerol (dihexadec-9-enoyl, n-C16:1) | periplasm | - | - | -
__Ecoli_panGEMs__PAPA161pp: Phosphatidate phosphatase (periplasmic, n-C16:1) | H2O + 1,2-dihexadec-9-enoyl-sn-glycerol 3-phosphate -> 1,2-di-palmitoleoyl-2-sn-glycerol + phosphate | periplasm | - | NDOHLCFO_04072 | -
__Ecoli_panGEMs__PLIPA2A161pp: Phospholipase A2 (phosphatidate, n-C16:1) (periplasm) | H2O + 1,2-dihexadec-9-enoyl-sn-glycerol 3-phosphate -> 1-hexadec-9-enoyl-sn-glycerol 3-phosphate + hydron + palmitoleate | periplasm | - | NDOHLCFO_01482 | -
__Ecoli_panGEMs__LPLIPAL1A161pp: Lysophospholipase L1 (2-acylglycerophosphotidate, n-C16:1) (periplasm) | 1-hexadec-9-enoyl-sn-glycerol 3-phosphate + H2O -> sn-glycerol 3-phosphate(2-) + hydron + palmitoleate | periplasm | - | NDOHLCFO_02687 | -
__Ecoli_panGEMs__PLIPA1A161pp: Phospholipase A1 (phosphatidate, n-C16:1) (periplasm) | H2O + 1,2-dihexadec-9-enoyl-sn-glycerol 3-phosphate -> 2-hexadec-9-enoyl-sn-glycerol 3-phosphate + palmitoleate | periplasm | - | NDOHLCFO_01482 | -
__Ecoli_panGEMs__PLIPA1G161pp: Phospholipase A1 (phosphatidylglycerol, n-C16:1) (periplasm) | H2O + Phosphatidylglycerol (dihexadec-9-enoyl, n-C16:1) -> 2-Acyl-sn-glycero-3-phosphoglycerol (n-C16:1) + hydron + palmitoleate | periplasm | - | NDOHLCFO_01482 | -
__Ecoli_panGEMs__PLIPA2G161pp: Phospholipase A2 (phosphatidylglycerol, n-C16:1) (periplasm) | H2O + Phosphatidylglycerol (dihexadec-9-enoyl, n-C16:1) -> 1-Acyl-sn-glycero-3-phosphoglycerol (n-C16:1) + hydron + palmitoleate | periplasm | - | NDOHLCFO_01482 | -
__Ecoli_panGEMs__LPLIPAL1G161pp: Lysophospholipase L1 (2-acylglycerophosphoglycerol, n-C16:1) (periplasm) | 1-Acyl-sn-glycero-3-phosphoglycerol (n-C16:1) + H2O -> sn-glycero-3-phosphoglycerol(1-) + hydron + palmitoleate | periplasm | - | NDOHLCFO_02687 | -
__Ecoli_panGEMs__CLPNS141pp: Cardiolipin synthase (periplasmic, n-C14:1) | 2 Phosphatidylglycerol (ditetradec-7-enoyl, n-C14:1) <-> Cardiolipin (tetratetradec-7-enoyl, n-C14:1) + glycerol | periplasm | - | NDOHLCFO_04182 or NDOHLCFO_03006 | -
__Ecoli_panGEMs__CLPNH141pp: Cardiolipin hydrolase (periplasm, n-C14:1) | Cardiolipin (tetratetradec-7-enoyl, n-C14:1) + H2O -> hydron + 1,2-ditetradec-7-enoyl-sn-glycerol 3-phosphate + Phosphatidylglycerol (ditetradec-7-enoyl, n-C14:1) | periplasm | - | - | -
__Ecoli_panGEMs__PAPA141pp: Phosphatidate phosphatase (periplasmic, n-C14:1) | H2O + 1,2-ditetradec-7-enoyl-sn-glycerol 3-phosphate -> 1,2-di-(7Z-tetradecenoyl)-sn-glycerol + phosphate | periplasm | - | NDOHLCFO_04072 | -
__Ecoli_panGEMs__PLIPA2A141pp: Phospholipase A2 (phosphatidate, n-C14:1) (periplasm) | H2O + 1,2-ditetradec-7-enoyl-sn-glycerol 3-phosphate -> 1-tetradec-7-enoyl-sn-glycerol 3-phosphate + hydron + myristoleate | periplasm | - | NDOHLCFO_01482 | -
__Ecoli_panGEMs__LPLIPAL1A141pp: Lysophospholipase L1 (2-acylglycerophosphotidate, n-C14:1) (periplasm) | 1-tetradec-7-enoyl-sn-glycerol 3-phosphate + H2O -> sn-glycerol 3-phosphate(2-) + hydron + myristoleate | periplasm | - | NDOHLCFO_02687 | -
__Ecoli_panGEMs__PLIPA1A141pp: Phospholipase A1 (phosphatidate, n-C14:1) (periplasm) | H2O + 1,2-ditetradec-7-enoyl-sn-glycerol 3-phosphate -> 2-tetradec-7-enoyl-sn-glycerol 3-phosphate + myristoleate | periplasm | - | NDOHLCFO_01482 | -
__Ecoli_panGEMs__PLIPA1G141pp: Phospholipase A1 (phosphatidylglycerol, n-C14:1) (periplasm) | H2O + Phosphatidylglycerol (ditetradec-7-enoyl, n-C14:1) -> 2-Acyl-sn-glycero-3-phosphoglycerol (n-C14:1) + hydron + myristoleate | periplasm | - | NDOHLCFO_01482 | -
__Ecoli_panGEMs__PLIPA2G141pp: Phospholipase A2 (phosphatidylglycerol, n-C14:1) (periplasm) | H2O + Phosphatidylglycerol (ditetradec-7-enoyl, n-C14:1) -> 1-Acyl-sn-glycero-3-phosphoglycerol (n-C14:1) + hydron + myristoleate | periplasm | - | NDOHLCFO_01482 | -
__Ecoli_panGEMs__LPLIPAL1G141pp: Lysophospholipase L1 (2-acylglycerophosphoglycerol, n-C14:1) (periplasm) | 1-Acyl-sn-glycero-3-phosphoglycerol (n-C14:1) + H2O -> sn-glycero-3-phosphoglycerol(1-) + hydron + myristoleate | periplasm | - | NDOHLCFO_02687 | -
__Ecoli_panGEMs__PGPP141pp: Phosphatidylglycerol phosphate phosphatase (periplasm, n-C14:1) | H2O + Phosphatidylglycerophosphate (ditetradec-7-enoyl, n-C14:1) -> Phosphatidylglycerol (ditetradec-7-enoyl, n-C14:1) + phosphate | periplasm | - | NDOHLCFO_02612 or NDOHLCFO_04072 | -
__Ecoli_panGEMs__PGPP160pp: Phosphatidylglycerol phosphate phosphatase (periplasm, n-C16:0) | H2O + Phosphatidylglycerophosphate (dihexadecanoyl, n-C16:0) -> Phosphatidylglycerol (dihexadecanoyl, n-C16:0) + phosphate | periplasm | - | NDOHLCFO_02612 or NDOHLCFO_04072 | -
__Ecoli_panGEMs__PGPP180pp: Phosphatidylglycerol phosphate phosphatase (periplasm, n-C18:0) | H2O + Phosphatidylglycerophosphate (dioctadecanoyl, n-C18:0) -> Phosphatidylglycerol (dioctadecanoyl, n-C18:0) + phosphate | periplasm | - | NDOHLCFO_02612 or NDOHLCFO_04072 | -
__Ecoli_panGEMs__LPLIPAL2A141: Lysophospholipase L2 (2-acylglycerophosphotidate, n-C14:1) | 2-tetradec-7-enoyl-sn-glycerol 3-phosphate + H2O -> sn-glycerol 3-phosphate(2-) + 2 hydron + myristoleate | cytosol | - | NDOHLCFO_01486 | -
__Ecoli_panGEMs__PGSA160: Phosphatidylglycerol synthase (n-C16:0) | CDP-dipalmitoyl-sn-glycerol(2-) + sn-glycerol 3-phosphate(2-) -> cytidine 5'-monophosphate(2-) + hydron + Phosphatidylglycerophosphate (dihexadecanoyl, n-C16:0) | cytosol | - | NDOHLCFO_03445 | -
__Ecoli_panGEMs__PGPP160: Phosphatidylglycerol phosphate phosphatase (n-C16:0) | H2O + Phosphatidylglycerophosphate (dihexadecanoyl, n-C16:0) -> Phosphatidylglycerol (dihexadecanoyl, n-C16:0) + phosphate | cytosol | - | NDOHLCFO_02612 or NDOHLCFO_04072 | -
__Ecoli_panGEMs__MCTP1App: Murein crosslinking transpeptidase 1A:(A2pm->D-ala) (periplasm) | Two linked disacharide pentapeptide murein units (uncrosslinked, middle of chain) -> D-alanine + Two disacharide linked murein units, pentapeptide crosslinked tetrapeptide (A2pm->D-ala) (middle of chain) | periplasm | - | (NDOHLCFO_02801 and NDOHLCFO_02195 and NDOHLCFO_00990) or (NDOHLCFO_02801 and NDOHLCFO_02195 and NDOHLCFO_02257) | -
__Ecoli_panGEMs__MDDCP1pp: Murein D,D-carboxypeptidase (murein5px4p) (periplasm) | H2O + Two disacharide linked murein units, pentapeptide crosslinked tetrapeptide (A2pm->D-ala) (middle of chain) -> D-alanine + Two disacharide linked murein units, tetrapeptide corsslinked tetrapeptide (A2pm->D-ala) (middle of chain) | periplasm | - | NDOHLCFO_02798 or NDOHLCFO_00783 or NDOHLCFO_03056 or NDOHLCFO_04278 or NDOHLCFO_02571 or NDOHLCFO_00056 | -
__Ecoli_panGEMs__MDDEP1pp: Murein D,D-endopeptidase (murein4px4p) (periplasm) | H2O + Two disacharide linked murein units, tetrapeptide corsslinked tetrapeptide (A2pm->D-ala) (middle of chain) -> Two linked disacharide tetrapeptide murein units (uncrosslinked, middle of chain) | periplasm | - | NDOHLCFO_00783 or NDOHLCFO_04645 or NDOHLCFO_04396 or NDOHLCFO_03706 or NDOHLCFO_03499 or NDOHLCFO_04437 or NDOHLCFO_02571 | -
__Ecoli_panGEMs__MLTGY1pp: Murein lytic transglycosylase (murein4p4p) (periplasm) | Two linked disacharide tetrapeptide murein units (uncrosslinked, middle of chain) -> 2 N-Acetyl-D-glucosamine(anhydrous)N-Acetylmuramyl-tetrapeptide | periplasm | - | NDOHLCFO_00569 or NDOHLCFO_02106 or NDOHLCFO_00415 or NDOHLCFO_00299 or NDOHLCFO_04244 or NDOHLCFO_00181 or NDOHLCFO_02320 or NDOHLCFO_03298 | -
__Ecoli_panGEMs__AGM4PApp: N-Acetyl-D-glucosamine(anhydrous)N-Acetylmuramyl-tetrapeptide amidase (periplasm) | N-Acetyl-D-glucosamine(anhydrous)N-Acetylmuramyl-tetrapeptide + H2O -> L-alanine-D-glutamate-meso-2,6-diaminoheptanedioate-D-alanine + N-Acetyl-D-glucosamine(anhydrous)N-Acetylmuramic acid | periplasm | - | NDOHLCFO_00419 or NDOHLCFO_01903 or NDOHLCFO_00061 or NDOHLCFO_03084 | -
__Ecoli_panGEMs__4PCPpp: Tetrapeptide L,D-carboxypeptidase (periplasm) | L-alanine-D-glutamate-meso-2,6-diaminoheptanedioate-D-alanine + H2O -> L-alanine-D-glutamate-meso-2,6-diaminoheptanedioate + D-alanine | periplasm | - | NDOHLCFO_04437 | -
__Ecoli_panGEMs__AGM4PCPpp: N-Acetyl-D-glucosamine(anhydrous)N-Acetylmuramyl-tetrapeptide L,D-carboxypeptidase (periplasmic) | N-Acetyl-D-glucosamine(anhydrous)N-Acetylmuramyl-tetrapeptide + H2O -> D-alanine + N-Acetyl-D-glucosamine(anhydrous)N-Acetylmuramyl-tripeptide | periplasm | - | NDOHLCFO_04437 | -
__Ecoli_panGEMs__AGM3PApp: N-Acetyl-D-glucosamine(anhydrous)N-Acetylmuramyl-tripeptide amidase (periplasm) | N-Acetyl-D-glucosamine(anhydrous)N-Acetylmuramyl-tripeptide + H2O -> L-alanine-D-glutamate-meso-2,6-diaminoheptanedioate + N-Acetyl-D-glucosamine(anhydrous)N-Acetylmuramic acid | periplasm | - | NDOHLCFO_01903 or NDOHLCFO_00061 or NDOHLCFO_00419 or NDOHLCFO_03084 | -
__Ecoli_panGEMs__MLDCP1Bpp: Murein L,D-carboxypeptidase (murein4p4p) (periplasm) | H2O + Two linked disacharide tetrapeptide murein units (uncrosslinked, middle of chain) -> D-alanine + Two linked disacharide tetrapeptide and tripeptide murein units (uncrosslinked, middle of chain) | periplasm | - | NDOHLCFO_03142 or NDOHLCFO_03362 or NDOHLCFO_03314 or NDOHLCFO_03682 or NDOHLCFO_03036 | -
__Ecoli_panGEMs__MLDCP2Bpp: Murein L,D-carboxypeptidase (murein4p3p) (periplasm) | H2O + Two linked disacharide tetrapeptide and tripeptide murein units (uncrosslinked, middle of chain) -> D-alanine + Two linked disacharide tripeptide murein units (uncrosslinked, middle of chain) | periplasm | - | NDOHLCFO_03314 or NDOHLCFO_03036 or NDOHLCFO_03362 or NDOHLCFO_03682 or NDOHLCFO_03142 | -
__Ecoli_panGEMs__MLTGY3pp: Murein lytic transglycosylase (murein3p3p) (periplasm) | Two linked disacharide tripeptide murein units (uncrosslinked, middle of chain) -> 2 N-Acetyl-D-glucosamine(anhydrous)N-Acetylmuramyl-tripeptide | periplasm | - | NDOHLCFO_02106 or NDOHLCFO_00415 or NDOHLCFO_00299 or NDOHLCFO_04244 or NDOHLCFO_00569 or NDOHLCFO_00181 or NDOHLCFO_02320 or NDOHLCFO_03298 | -
__Ecoli_panGEMs__MLTGY2pp: Murein lytic transglycosylase (murein4p3p) (periplasm) | Two linked disacharide tetrapeptide and tripeptide murein units (uncrosslinked, middle of chain) -> N-Acetyl-D-glucosamine(anhydrous)N-Acetylmuramyl-tripeptide + N-Acetyl-D-glucosamine(anhydrous)N-Acetylmuramyl-tetrapeptide | periplasm | - | NDOHLCFO_00569 or NDOHLCFO_02106 or NDOHLCFO_00415 or NDOHLCFO_00299 or NDOHLCFO_04244 or NDOHLCFO_00181 or NDOHLCFO_02320 or NDOHLCFO_03298 | -
__Ecoli_panGEMs__MLDCP1App: Murein L,D-carboxypeptidase (murein5px4p) (periplasm) | H2O + Two disacharide linked murein units, pentapeptide crosslinked tetrapeptide (A2pm->D-ala) (middle of chain) -> D-alanyl-D-alanine zwitterion + Two disacharide linked murein units, tripeptide crosslinked tetrapeptide (A2pm->D-ala) (middle of chain) | periplasm | - | NDOHLCFO_03142 or NDOHLCFO_03362 or NDOHLCFO_03314 or NDOHLCFO_03682 or NDOHLCFO_03036 | -
__Ecoli_panGEMs__MDDEP2pp: Murein D,D-endopeptidase (murein3px4p) (periplasm) | H2O + Two disacharide linked murein units, tripeptide crosslinked tetrapeptide (A2pm->D-ala) (middle of chain) -> Two linked disacharide tetrapeptide and tripeptide murein units (uncrosslinked, middle of chain) | periplasm | - | NDOHLCFO_00783 or NDOHLCFO_04645 or NDOHLCFO_04396 or NDOHLCFO_03706 or NDOHLCFO_03499 or NDOHLCFO_04437 or NDOHLCFO_02571 | -
__Ecoli_panGEMs__MDDEP3pp: Murein D,D-endopeptidase (murein5px4p) (periplasm) | H2O + Two disacharide linked murein units, pentapeptide crosslinked tetrapeptide (A2pm->D-ala) (middle of chain) -> Two linked disacharide pentapeptide and tetrapeptide murein units (uncrosslinked, middle of chain) | periplasm | - | NDOHLCFO_00783 or NDOHLCFO_04645 or NDOHLCFO_04396 or NDOHLCFO_04437 or NDOHLCFO_02571 or NDOHLCFO_03706 or NDOHLCFO_03499 | -
__Ecoli_panGEMs__MDDCP4pp: Murein D,D-carboxypeptidase (murein5p4p) (periplasm) | H2O + Two linked disacharide pentapeptide and tetrapeptide murein units (uncrosslinked, middle of chain) -> D-alanine + Two linked disacharide tetrapeptide murein units (uncrosslinked, middle of chain) | periplasm | - | NDOHLCFO_02798 or NDOHLCFO_00783 or NDOHLCFO_03056 or NDOHLCFO_04278 or NDOHLCFO_00056 or NDOHLCFO_02571 | -
__Ecoli_panGEMs__MCTP2App: Murein crosslinking transpeptidase 1A:(A2pm->D-ala) (periplasm) | Three linked disacharide pentapeptide murein units (uncrosslinked, middle of chain) -> 2 D-alanine + Three disacharide linked murein units (pentapeptide crosslinked tetrapeptide (A2pm->D-ala) tetrapeptide corsslinked tetrapeptide (A2pm->D-ala)) (middle of chain) | periplasm | - | (NDOHLCFO_02801 and NDOHLCFO_02195 and NDOHLCFO_00990) or (NDOHLCFO_02801 and NDOHLCFO_02195 and NDOHLCFO_02257) | -
__Ecoli_panGEMs__MDDCP2pp: Murein D,D-carboxypeptidase (murein5px4px4p) (periplasm) | H2O + Three disacharide linked murein units (pentapeptide crosslinked tetrapeptide (A2pm->D-ala) tetrapeptide corsslinked tetrapeptide (A2pm->D-ala)) (middle of chain) -> D-alanine + Three disacharide linked murein units (tetrapeptide crosslinked tetrapeptide (A2pm->D-ala) & tetrapeptide corsslinked tetrapeptide (A2pm->D-ala)) (middle of chain) | periplasm | - | NDOHLCFO_02798 or NDOHLCFO_00783 or NDOHLCFO_03056 or NDOHLCFO_04278 or NDOHLCFO_00056 or NDOHLCFO_02571 | -
__Ecoli_panGEMs__MDDEP4pp: Murein D,D-endopeptidase (murein4px4px4p) (periplasm) | H2O + Three disacharide linked murein units (tetrapeptide crosslinked tetrapeptide (A2pm->D-ala) & tetrapeptide corsslinked tetrapeptide (A2pm->D-ala)) (middle of chain) -> Three disacharide linked murein units (tetrapeptide crosslinked tetrapeptide (A2pm->D-ala), one uncrosslinked tetrapaptide) (middle of chain) | periplasm | - | NDOHLCFO_00783 or NDOHLCFO_04645 or NDOHLCFO_04396 or NDOHLCFO_02571 or NDOHLCFO_04437 or NDOHLCFO_03706 or NDOHLCFO_03499 | -
__Ecoli_panGEMs__MLTGY4pp: Murein lytic transglycosylase (murein4px4p4p) (periplasm) | Three disacharide linked murein units (tetrapeptide crosslinked tetrapeptide (A2pm->D-ala), one uncrosslinked tetrapaptide) (middle of chain) -> N-Acetyl-D-glucosamine(anhydrous)N-Acetylmuramyl-tetrapeptide + Two disacharide linked murein units, tetrapeptide corsslinked tetrapeptide (A2pm->D-ala) (middle of chain) | periplasm | - | NDOHLCFO_02106 or NDOHLCFO_00415 or NDOHLCFO_00299 or NDOHLCFO_04244 or NDOHLCFO_00569 or NDOHLCFO_00181 or NDOHLCFO_02320 or NDOHLCFO_03298 | -
__Ecoli_panGEMs__MCTP1Bpp: Murein crosslinking transpeptidase 1B:(A2pm->A2pm) (periplasm) | Two linked disacharide pentapeptide murein units (uncrosslinked, middle of chain) -> D-alanyl-D-alanine zwitterion + Two disacharide linked murein units, pentapeptide corsslinked tripeptide (A2pm->A2pm) (middle of chain) | periplasm | - | NDOHLCFO_03682 or NDOHLCFO_03142 | -
__Ecoli_panGEMs__MLDCP3App: Murein L,D-carboxypeptidase (murein5px3p) (periplasm) | H2O + Two disacharide linked murein units, pentapeptide corsslinked tripeptide (A2pm->A2pm) (middle of chain) -> D-alanyl-D-alanine zwitterion + Two disacharide linked murein units, tripeptide crosslinked tripeptide (A2pm->A2pm) (middle of chain) | periplasm | - | NDOHLCFO_03142 or NDOHLCFO_03362 or NDOHLCFO_03314 or NDOHLCFO_03682 or NDOHLCFO_03036 | -
__Ecoli_panGEMs__MLDEP1pp: Murein L,D-endopeptidase (murein3px3p) (periplasm) | H2O + Two disacharide linked murein units, tripeptide crosslinked tripeptide (A2pm->A2pm) (middle of chain) -> Two linked disacharide tripeptide murein units (uncrosslinked, middle of chain) | periplasm | - | NDOHLCFO_04645 | -
__Ecoli_panGEMs__MLDEP2pp: Murein L,D-endopeptidase (murein5px3p) (periplasm) | H2O + Two disacharide linked murein units, pentapeptide corsslinked tripeptide (A2pm->A2pm) (middle of chain) -> Two linked disacharide pentapeptide and tripeptide murein units (uncrosslinked, middle of chain) | periplasm | - | NDOHLCFO_04645 | -
__Ecoli_panGEMs__MDDCP5pp: Murein D,D-carboxypeptidase (murein5p3p) (periplasm) | H2O + Two linked disacharide pentapeptide and tripeptide murein units (uncrosslinked, middle of chain) -> D-alanine + Two linked disacharide tetrapeptide and tripeptide murein units (uncrosslinked, middle of chain) | periplasm | - | NDOHLCFO_02798 or NDOHLCFO_00783 or NDOHLCFO_03056 or NDOHLCFO_04278 or NDOHLCFO_00056 or NDOHLCFO_02571 | -
__Ecoli_panGEMs__DSBCGT: DsbC:glutathione thiotransferase | Protein disulfide isomerase II (oxidized) + 2 glutathionate(1-) -> Protein disulfide isomerase II (reduced) + glutathione disulfide(2-) | periplasm | - | NDOHLCFO_00504 | -
__Ecoli_panGEMs__DSBGGT: DsbG:glutathione thiotransferase | Periplasmic disulfide isomerase/thiol-disulphide oxidase (oxidized) + 2 glutathionate(1-) -> Periplasmic disulfide isomerase/thiol-disulphide oxidase (reduced) + glutathione disulfide(2-) | periplasm | - | NDOHLCFO_02771 | -
__Ecoli_panGEMs__PLIPA2E141pp: Phospholipase A2 (phosphatidylethanolamine, n-C14:1) (periplasm) | H2O + Phosphatidylethanolamine (ditetradec-7-enoyl, n-C14:1) -> 1-Acyl-sn-glycero-3-phosphoethanolamine (n-C14:1) + hydron + myristoleate | periplasm | - | NDOHLCFO_01482 | -
__Ecoli_panGEMs__LPLIPAL1E141pp: Lysophospholipase L1 (2-acylglycerophosphoethanolamine, n-C14:1) (periplasm) | 1-Acyl-sn-glycero-3-phosphoethanolamine (n-C14:1) + H2O -> glycerophosphatidylethanolamine + hydron + myristoleate | periplasm | - | NDOHLCFO_02687 | -
__Ecoli_panGEMs__PLIPA2E181pp: Phospholipase A2 (phosphatidylethanolamine, n-C18:1) (periplasm) | H2O + Phosphatidylethanolamine (dioctadec-11-enoyl, n-C18:1) -> 1-Acyl-sn-glycero-3-phosphoethanolamine (n-C18:1) + hydron + oleate | periplasm | - | NDOHLCFO_01482 | -
__Ecoli_panGEMs__LPLIPAL1E181pp: Lysophospholipase L1 (2-acylglycerophosphoethanolamine, n-C18:1) (periplasm) | 1-Acyl-sn-glycero-3-phosphoethanolamine (n-C18:1) + H2O -> glycerophosphatidylethanolamine + hydron + oleate | periplasm | - | NDOHLCFO_02687 | -
__Ecoli_panGEMs__PLIPA2E140pp: Phospholipase A2 (phosphatidylethanolamine, n-C14:0) (periplasm) | H2O + Phosphatidylethanolamine (ditetradecanoyl, n-C14:0) -> 1-myristoyl-sn-glycero-3-phosphoethanolamine zwitterion + hydron + tetradecanoate | periplasm | - | NDOHLCFO_01482 | -
__Ecoli_panGEMs__MDDCP3pp: Murein D,D-carboxypeptidase (murein5p5p) (periplasm) | H2O + Two linked disacharide pentapeptide murein units (uncrosslinked, middle of chain) -> D-alanine + Two linked disacharide pentapeptide and tetrapeptide murein units (uncrosslinked, middle of chain) | periplasm | - | NDOHLCFO_02798 or NDOHLCFO_00783 or NDOHLCFO_03056 or NDOHLCFO_04278 or NDOHLCFO_00056 or NDOHLCFO_02571 | -
__Ecoli_panGEMs__AGM4PH: N-Acetyl-D-glucosamine(anhydrous)N-Acetylmuramyl-tetrapeptide beta -1,4-N-acetylglucosaminidase | N-Acetyl-D-glucosamine(anhydrous)N-Acetylmuramyl-tetrapeptide + H2O -> N-acetyl-D-glucosamine + 1,6-anhydrous-N-Acetylmuramyl-tetrapeptide | cytosol | - | NDOHLCFO_03308 | -
__Ecoli_panGEMs__AM4PCP: Anhydrous-N-Acetylmuramyl-tetrapeptide L,D-carboxypeptidase | 1,6-anhydrous-N-Acetylmuramyl-tetrapeptide + H2O -> D-alanine + 1,6-anhydrous-N-Acetylmuramyl-tripeptide | cytosol | - | NDOHLCFO_04245 | -
__Ecoli_panGEMs__AM4PA: Anhydrous-N-Acetylmuramyl-tetrapeptide amidase | 1,6-anhydrous-N-Acetylmuramyl-tetrapeptide + H2O -> L-alanine-D-glutamate-meso-2,6-diaminoheptanedioate-D-alanine + 1,6-anhydro-N-acetyl-beta-muramate | cytosol | - | NDOHLCFO_02219 | -
__Ecoli_panGEMs__MLDCP2App: Murein L,D-carboxypeptidase (murein5p5p) (periplasm) | H2O + Two linked disacharide pentapeptide murein units (uncrosslinked, middle of chain) -> D-alanyl-D-alanine zwitterion + Two linked disacharide pentapeptide and tripeptide murein units (uncrosslinked, middle of chain) | periplasm | - | NDOHLCFO_03314 or NDOHLCFO_03682 or NDOHLCFO_03036 or NDOHLCFO_03142 or NDOHLCFO_03362 | -
__Ecoli_panGEMs__PGPP120pp: Phosphatidylglycerol phosphate phosphatase (periplasm, n-C14:0) | H2O + Phosphatidylglycerophosphate (didodecanoyl, n-C12:0) -> Phosphatidylglycerol (didodecanoyl, n-C12:0) + phosphate | periplasm | - | NDOHLCFO_02612 or NDOHLCFO_04072 | -
__Ecoli_panGEMs__PGPP181pp: Phosphatidylglycerol phosphate phosphatase (periplasm, n-C18:1) | H2O + Phosphatidylglycerophosphate (dioctadec-11-enoyl, n-C18:1) -> Phosphatidylglycerol (dioctadec-11-enoyl, n-C18:1) + phosphate | periplasm | - | NDOHLCFO_02612 or NDOHLCFO_04072 | -
__Ecoli_panGEMs__LPLIPAL2G140: Lysophospholipase L2 (2-acylglycerophosphoglycerol, n-C14:0) | 2-Acyl-sn-glycero-3-phosphoglycerol (n-C14:0) + H2O -> sn-glycero-3-phosphoglycerol(1-) + hydron + tetradecanoate | cytosol | - | NDOHLCFO_01486 | -
__Ecoli_panGEMs__LPLIPAL2G160: Lysophospholipase L2 (2-acylglycerophosphoglycerol, n-C16:0) | 2-Acyl-sn-glycero-3-phosphoglycerol (n-C16:0) + H2O -> sn-glycero-3-phosphoglycerol(1-) + hydron + hexadecanoate | cytosol | - | NDOHLCFO_01486 | -
__Ecoli_panGEMs__LPLIPAL2G120: Lysophospholipase L2 (2-acylglycerophosphoglycerol, n-C12:0) | 2-Acyl-sn-glycero-3-phosphoglycerol (n-C12:0) + H2O -> dodecanoate + sn-glycero-3-phosphoglycerol(1-) + hydron | cytosol | - | NDOHLCFO_01486 | -
__Ecoli_panGEMs__PETNT161pp: Phosphoethanolamine transferase (c-C16:1) | (Kdo)2-lipid A(6-) (E. coli) + Phosphatidylethanolamine (dihexadec-9enoyl, n-C16:1) -> 1,2-di-palmitoleoyl-2-sn-glycerol + Phosphoethanolamine KDO(2)-lipid (A) | periplasm | - | NDOHLCFO_01194 | -
__Ecoli_panGEMs__PSSA160: Phosphatidylserine syntase (n-C16:0) | CDP-dipalmitoyl-sn-glycerol(2-) + L-serine -> cytidine 5'-monophosphate(2-) + hydron + Phosphatidylserine (dihexadecanoyl, n-C16:0) | cytosol | - | NDOHLCFO_00208 | -
__Ecoli_panGEMs__PGPP161pp: Phosphatidylglycerol phosphate phosphatase (periplasm, n-C16:1) | H2O + Phosphatidylglycerophosphate (dihexadec-9-enoyl, n-C16:1) -> Phosphatidylglycerol (dihexadec-9-enoyl, n-C16:1) + phosphate | periplasm | - | NDOHLCFO_02612 or NDOHLCFO_04072 | -
__Ecoli_panGEMs__PLIPA1E141pp: Phospholipase A1 (phosphatidylethanolamine, n-C14:1) (periplasm) | H2O + Phosphatidylethanolamine (ditetradec-7-enoyl, n-C14:1) -> 2-Acyl-sn-glycero-3-phosphoethanolamine (n-C14:1) + hydron + myristoleate | periplasm | - | NDOHLCFO_01482 | -
__Ecoli_panGEMs__LPLIPAL2E120: Lysophospholipase L2 (2-acylglycerophosphoethanolamine, n-C12:0) | 2-Acyl-sn-glycero-3-phosphoethanolamine (n-C12:0) + H2O -> dodecanoate + glycerophosphatidylethanolamine + hydron | cytosol | - | NDOHLCFO_01486 | -
__Ecoli_panGEMs__PLIPA2E120pp: Phospholipase A2 (phosphatidylethanolamine, n-C12:0) (periplasm) | H2O + Phosphatidylethanolamine (didodecanoyl, n-C12:0) -> PE(12:0/0:0) + dodecanoate + hydron | periplasm | - | NDOHLCFO_01482 | -
__Ecoli_panGEMs__LPLIPAL2A120: Lysophospholipase L2 (2-acylglycerophosphotidate, n-C12:0) | 2-dodecanoyl-sn-glycerol 3-phosphate + H2O -> dodecanoate + sn-glycerol 3-phosphate(2-) + 2 hydron | cytosol | - | NDOHLCFO_01486 | -
__Ecoli_panGEMs__PLIPA2E161pp: Phospholipase A2 (phosphatidylethanolamine, n-C16:1) (periplasm) | H2O + Phosphatidylethanolamine (dihexadec-9enoyl, n-C16:1) -> 1-Acyl-sn-glycero-3-phosphoethanolamine (n-C16:1) + hydron + palmitoleate | periplasm | - | NDOHLCFO_01482 | -
__Ecoli_panGEMs__LPLIPAL1E161pp: Lysophospholipase L1 (2-acylglycerophosphoethanolamine, n-C16:1) (periplasm) | 1-Acyl-sn-glycero-3-phosphoethanolamine (n-C16:1) + H2O -> glycerophosphatidylethanolamine + hydron + palmitoleate | periplasm | - | NDOHLCFO_02687 | -
__Ecoli_panGEMs__LPLIPAL2A140: Lysophospholipase L2 (2-acylglycerophosphotidate, n-C14:0) | 2-tetradecanoyl-sn-glycerol 3-phosphate + H2O -> sn-glycerol 3-phosphate(2-) + 2 hydron + tetradecanoate | cytosol | - | NDOHLCFO_01486 | -
__Ecoli_panGEMs__LPLIPAL2A160: Lysophospholipase L2 (2-acylglycerophosphotidate, n-C16:0) | 2-hexadecanoyl-sn-glycerol 3-phosphate + H2O -> sn-glycerol 3-phosphate(2-) + 2 hydron + hexadecanoate | cytosol | - | NDOHLCFO_01486 | -
__Ecoli_panGEMs__LPLIPAL2A161: Lysophospholipase L2 (2-acylglycerophosphotidate, n-C16:1) | 2-hexadec-9-enoyl-sn-glycerol 3-phosphate + H2O -> sn-glycerol 3-phosphate(2-) + 2 hydron + palmitoleate | cytosol | - | NDOHLCFO_01486 | -
__Ecoli_panGEMs__LPLIPAL2A180: Lysophospholipase L2 (2-acylglycerophosphotidate, n-C18:0) | 2-octadecanoyl-sn-glycerol 3-phosphate + H2O -> sn-glycerol 3-phosphate(2-) + 2 hydron + octadecanoate | cytosol | - | NDOHLCFO_01486 | -
__Ecoli_panGEMs__LPLIPAL2A181: Lysophospholipase L2 (2-acylglycerophosphotidate, n-C18:1) | 2-octadec-11-enoyl-sn-glycerol 3-phosphate + H2O -> sn-glycerol 3-phosphate(2-) + 2 hydron + oleate | cytosol | - | NDOHLCFO_01486 | -
__Ecoli_panGEMs__CPMPS: Cyclic pyranopterin monophosphate synthase | GTP(4-) + H2O -> Cyclic pyranopterin monophosphate + diphosphate(3-) | cytosol | - | NDOHLCFO_03000 and NDOHLCFO_02998 | -
__Ecoli_panGEMs__LIPATPT: Lipoate-ATP adenylate transferase | ATP(4-) + (R)-lipoic acid -> Lipoyl-AMP + diphosphate(3-) | cytosol | - | NDOHLCFO_02100 | -
__Ecoli_panGEMs__LIPAMPL: Lipoyl-adenylate protein ligase | Lipoyl-AMP -> adenosine 5'-monophosphate(2-) + Lipoate (protein bound) | cytosol | - | NDOHLCFO_02100 | -
__Ecoli_panGEMs__METGLCUR: 1-O-Methyl-Beta-D-glucuronidase | H2O + 1-O-methyl-Beta-D-glucuronate -> D-glucopyranuronate + methanol | cytosol | - | NDOHLCFO_03746 | -
__Ecoli_panGEMs__FEENTERES: Enterochelin Esterase (Fe containing) | Fe-enterobactin + H2O -> 2-3-dihydroxybenzoylserine trimer-Fe-III | cytosol | - | NDOHLCFO_02750 | -
__Ecoli_panGEMs__FE3DHBZS3R: Fe(III)-(2,3-dihydroxybenzoylserine)3 reductase via NADPH | 2 2-3-dihydroxybenzoylserine trimer-Fe-III + NADPH(4-) -> 2 2-3-dihydroxybenzoylserine trimer + 2 iron(2+) + 3 hydron + NADP(3-) | cytosol | - | NDOHLCFO_00671 | -
TEO2M: tellurite methyltransferase | (S)-S-adenosyl-L-methionine + tellurite -> S-adenosyl-L-homocysteine zwitterion + methanetelluronate(1-) | cytosol | - | NDOHLCFO_03954 | -
__Ecoli_panGEMs__PAI2I: Phospho-AI-2 isomerase | (2S)-2-hydroxy-3,4-diketopentyl phosphate(2-) -> 3-hydroxy-5-phosphonooxypentane-2,4-dione | cytosol | - | NDOHLCFO_03846 | -
__Ecoli_panGEMs__XYHDL: ?-D-xyloside xylohydrolase | H2O + Isoprimeverose -> D-glucopyranose + D-xylopyranose | cytosol | - | NDOHLCFO_01315 | -
__Ecoli_panGEMs__PETNT181pp: Phosphoethanolamine transferase (c-C16:1) | (Kdo)2-lipid A(6-) (E. coli) + Phosphatidylethanolamine (dioctadec-11-enoyl, n-C18:1) -> 1,2-di-[(11Z)-octadecenoyl]glycerol + Phosphoethanolamine KDO(2)-lipid (A) | periplasm | - | NDOHLCFO_01194 | -
__Ecoli_panGEMs__ACP1p: Acid phosphatase (FMN) | FMN + H2O -> phosphate + riboflavin | periplasm | - | NDOHLCFO_02578 | -
__Ecoli_panGEMs__2HPTCOAT: 2-hydroxycyclohepta-1,4,6-triene-1-carboxyl-CoA thioesterase | 2-hydroxycyclohepta-1,4,6-triene-1-carboxyl-CoA + H2O -> 2-hydroxycyclohepta-1,4,6-triene-1-carboxylate + coenzyme A(4-) | cytosol | - | NDOHLCFO_03979 | -
__Ecoli_panGEMs__R08991: cyclic bis(3'->5')diguanylate 3'-guanylylhydrolase | Ecoli_panGEMs__C16463 + H2O -> pGpG(3-) | cytosol | - | NDOHLCFO_03542 and NDOHLCFO_03050 and NDOHLCFO_04438 and NDOHLCFO_00022 and NDOHLCFO_01171 and NDOHLCFO_01787 and NDOHLCFO_02650 and NDOHLCFO_03344 | -
__Ecoli_panGEMs__R00601: S-adenosyl-L-methionine:tRNA 5-(aminomethyl)-2-thiouridylate N-methyltransferase | Ecoli_panGEMs__C11478 + (S)-S-adenosyl-L-methionine -> Ecoli_panGEMs__C04728 + S-adenosyl-L-homocysteine zwitterion | cytosol | - | NDOHLCFO_04641 | -
__Ecoli_panGEMs__R10002: 6-carboxy-5,6,7,8-tetrahydropterin ammonia-lyase | Ecoli_panGEMs__cph4 -> 7-carboxylato-7-deazaguanine + Ecoli_panGEMs__nh4 | cytosol | - | NDOHLCFO_00375 | -
__Ecoli_panGEMs__R00577: acyl-CoA:L-glutamine N-acyltransferase | Ecoli_panGEMs__acoa + L-glutamine -> Ecoli_panGEMs__C02716 + coenzyme A(4-) | cytosol | - | NDOHLCFO_00447 | -
__Ecoli_panGEMs__R12635: N4-acetylcytidine amidohydrolase | Ecoli_panGEMs__C22293 + H2O -> acetate + cytidine | cytosol | - | NDOHLCFO_00511 | -
__Ecoli_panGEMs__R04273: peptidylproline cis-trans-isomerase | Ecoli_panGEMs__C03798 -> Ecoli_panGEMs__C03633 | cytosol | - | NDOHLCFO_00941 and NDOHLCFO_00958 and NDOHLCFO_01439 and NDOHLCFO_01950 and NDOHLCFO_02141 and NDOHLCFO_02710 | -
__Ecoli_panGEMs__CCP: ferrocytochrome-c:hydrogen-peroxide oxidoreductase | 2 Ecoli_panGEMs__focytcc553 + Ecoli_panGEMs__h2o2 -> 2 Ecoli_panGEMs__ficytc + 2 H2O | cytosol | - | NDOHLCFO_01160 | -
__Ecoli_panGEMs__R11202: [Wnt]-O-(9Z)-hexadec-9-enoyl-L-serine acylhydrolase | Ecoli_panGEMs__C21171 + H2O -> Ecoli_panGEMs__C08362 + Ecoli_panGEMs__C21172 | cytosol | - | NDOHLCFO_01929 and NDOHLCFO_02847 | -
__Ecoli_panGEMs__R06264: dolichyl beta-D-glucosyl-phosphate:alpha-D-Glc-(1->3)-alpha-D-Glc-(1->3)-alpha-D-Man-(1->2)-alpha-D-Man-(1->2)-alpha-D-Man-(1->3)-[alpha-D-Man-(1->2)-alpha-D-Man-(1->3)-[alpha-D-Man-(1->2)-alpha-D-Man-(1->6)]-alpha-D-Man-(1->6)]-beta-D-Man-(1->4)-beta-D-GlcNAc-(1->4)-alpha-D-GlcNAc-diphosphodolichol alpha-1,2-glucosyltransferase (configuration-retaining) | Ecoli_panGEMs__G10599 + Ecoli_panGEMs__G10618 -> Ecoli_panGEMs__G00008 + Ecoli_panGEMs__G10622 | cytosol | - | NDOHLCFO_02561 | -
__Ecoli_panGEMs__R02030: CDP-diacylglycerol:phosphatidylglycerol diacylglycerolphosphotransferase (CMP-forming) | Ecoli_panGEMs__cdpdag_cho + Ecoli_panGEMs__pglyc_cho -> Ecoli_panGEMs__clpn_cho + cytidine 5'-monophosphate(2-) | cytosol | - | NDOHLCFO_03249 | -
__Ecoli_panGEMs__GGCLUT2: glutathione gamma-glutamyl cyclotransferase (5-oxo-L-proline producing) | glutathionate(1-) -> Ecoli_panGEMs__5oxpro + L-cysteinylglycine zwitterion | cytosol | - | NDOHLCFO_04214 | -
__Ecoli_panGEMs__R05790: 2-O-(alpha-D-mannosyl)-3-phosphoglycerate phosphohydrolase | Ecoli_panGEMs__C11516 + H2O -> Ecoli_panGEMs__manglyc + phosphate | cytosol | - | NDOHLCFO_03402 | -
__Ecoli_panGEMs__FECRMexs: Ferrichrome Fe(III)-loading reaction (spontaneous) | iron(3+) + Ferrichrome minus Fe(III) -> Ferrichrome | extracellular space | - | none (spontaneous) | -
__Ecoli_panGEMs__ARBTNexs: Aerobactin Fe-loading reaction (spontaneous) | aerobactinate(3-) + iron(3+) -> Aerobactin | extracellular space | - | none (spontaneous) | -
__Ecoli_panGEMs__FEOXAMexs: Ferroxamine Fe3-loading reaction (spontaneous) | iron(3+) + Ferroxamine minus Fe(3) -> Generic ferrioxamine-Fe-III | extracellular space | - | none (spontaneous) | -
__Ecoli_panGEMs__FEENTERexs: Enterobactin Fe(III) binding (spontaneous) | enterobactin + iron(3+) -> Fe-enterobactin | extracellular space | - | none (spontaneous) | -
__Ecoli_panGEMs__FE3HOXexs: Fe(III) hydroxamate Fe-loading reaction (spontaneaous) | iron(3+) + Fe(III)hydoxamate, unloaded -> Fe(III)hydroxamate | extracellular space | - | none (spontaneous) | -
__Ecoli_panGEMs__CPGNexs: Coprogen Fe-loading reaction (spontaneaous) | Coprogen unloaded (no Fe(III)) + iron(3+) -> Coprogen | extracellular space | - | none (spontaneous) | -
__Ecoli_panGEMs__FE3DCITexs: Dicitrate Fe(III) binding (spontaneous) | 2 citrate(3-) + iron(3+) -> Fe(III)dicitrate | extracellular space | - | none (spontaneous) | -
__Ecoli_panGEMs__O16AP1pp: O16 antigen polymerase (periplasm) | 2 O16 antigen undecaprenyl diphosphate -> hydron + (O16 antigen)x2 undecaprenyl diphosphate + ditrans,polycis-undecaprenyl diphosphate(3-) | periplasm | - | GAP | -
__Ecoli_panGEMs__O16AP2pp: O16 antigen polymerase (periplasm) | (O16 antigen)x2 undecaprenyl diphosphate + O16 antigen undecaprenyl diphosphate -> hydron + (O16 antigen)x3 undecaprenyl diphosphate + ditrans,polycis-undecaprenyl diphosphate(3-) | periplasm | - | GAP | -
__Ecoli_panGEMs__O16AP3pp: O16 antigen polymerase (periplasm) | (O16 antigen)x3 undecaprenyl diphosphate + O16 antigen undecaprenyl diphosphate -> hydron + (O16 antigen)x4 undecaprenyl diphosphate + ditrans,polycis-undecaprenyl diphosphate(3-) | periplasm | - | GAP | -
__Ecoli_panGEMs__O16A4Lpp: O16 anitgen (x4) ligase (periplasm) | Core oligosaccharide lipid A + (O16 antigen)x4 undecaprenyl diphosphate -> hydron + (O16 antigen)x4 core oligosaccharide lipid A + ditrans,polycis-undecaprenyl diphosphate(3-) | periplasm | - | GAP | -
ACONTa_1: aconitase (half-reaction A, Citrate hydro-lyase) | citrate(3-) <-> cis-aconitate(3-) + H2O | cytosol | - | NDOHLCFO_02227 or NDOHLCFO_04074 | -
__Ecoli_panGEMs__FEENTERR4: Fe-enterobactin reduction via nadph | 2 Fe-enterobactin + NADPH(4-) -> 2 enterobactin + 2 iron(2+) + hydron + NADP(3-) | cytosol | - | NDOHLCFO_00671 | -
__Ecoli_panGEMs__FE3DCITR5: Ferric-dicitrate reductase via nadph | 2 Fe(III)dicitrate + NADPH(4-) -> 4 citrate(3-) + 2 iron(2+) + hydron + NADP(3-) | cytosol | - | NDOHLCFO_00671 | -